Parageobacillus thermoglucosidasius NCIMB 11955 genome-scale model (biosustain/p-thermo): Biotin metabolism
Organism: Parageobacillus thermoglucosidasius
3 reactions and 3 genes.
The model file names no subsystems; reactions are grouped by the subsystem or pathway that their identifiers have in BiGG, VMH, KEGG or MetaCyc, so a group may be only a fragment of its pathway.

1. pimeloyl-[acyl-carrier protein] synthase (PMES), EC 1.14.14.46
   2 flavin + 3 Oxygen + Hexadecanoyl-[acp] -> 2 FMN + 3 Water + Nonanal + Pimeloyl-[acyl-carrier protein]  (cytosol)
   Genes: G_RTMO06171
   KEGG R10123

2. biotin:CoA ligase (AMP-forming); biotin:apo-[carboxylase] ligase (AMP-forming); ATP:biotin adenylyltransferase (BTNLIG), EC 6.2.1.11, 6.3.4.9, 6.3.4.10, 6.3.4.11, 6.3.4.15
   ATP + Biotin + H+ -> Biotinyl-5-AMP + Pyrophosphate  (cytosol)
   Genes: G_RTMO05975
   KEGG R01074

3. Biotinyl-5�-AMP:apo-[carboxylase] ligase (AMP-forming) (BTN5AMPL), EC 6.3.4.9, 6.3.4.10, 6.3.4.11, 6.3.4.15
   Biotinyl-5-AMP + Water <-> AMP + Biotin + 2 H+  (cytosol)
   Genes: G_RTMO05976
   KEGG R05145